One subsystem of 1262914.0 (lanl/friendlyNets), a genome-scale metabolic model of Phascolarctobacterium sp. CAG:207: 10 reactions and 6 genes.
The model file names no subsystems; reactions are grouped by the subsystem or pathway that their identifiers have in BiGG, VMH, KEGG or MetaCyc, so a group may be only a fragment of its pathway.

1. ATP:2-amino-4-hydroxy-6-hydroxymethyl-7,8-dihydropteridine 6'-pyrophosphotransferase, EC 2.7.6.3
   6-hydroxymethyl dihydropterin + ATP → AMP + H+ + 2-Amino-4-hydroxy-6-hydroxymethyl-7-8-dihydropteridinediphosphate  (cytosol)
   Genes: CDB45613.1

2. 2-amino-4-hydroxy-6-hydroxymethyl-7,8-dihydropteridine-diphosphate:4-aminobenzoate 2-amino-4-hydroxydihydropteridine-6-methenyltransferase, EC 2.5.1.15
   ABEE + 2-Amino-4-hydroxy-6-hydroxymethyl-7-8-dihydropteridinediphosphate → PPi + H+ + Dihydropteroate  (cytosol)
   Genes: CDB45612.1 or CDB45613.1

3. 2-amino-4-hydroxy-6-hydroxymethyl-7,8-dihydropteridine:4-aminobenzoate 2-amino-4-hydroxydihydropteridine-6-methenyltransferase, EC 2.5.1.15
   ABEE + 6-hydroxymethyl dihydropterin ⇌ H2O + Dihydropteroate  (cytosol)
   Genes: CDB45612.1 or CDB45613.1

4. 7,8-dihydropteroate:L-glutamate ligase (ADP-forming), EC 6.3.2.12, 6.3.2.17
   ATP + L-Glutamate + Dihydropteroate → Dihydrofolate + ADP + Phosphate + H+  (cytosol)
   Genes: CDB46292.1 and CDB46292.1

5. GTP 8,9-hydrolase, EC 3.5.4.16
   H2O + GTP → Formamidopyrimidine nucleoside triphosphate  (cytosol)
   Genes: CDB45611.1

6. formamidopyrimidine nucleoside triphosphate amidohydrolase, EC 3.5.4.16
   Formamidopyrimidine nucleoside triphosphate + H2O ⇌ 2,5-Diaminopyrimidine nucleoside triphosphate + Formate + H+  (cytosol)
   Genes: CDB45611.1

7. 2,5-Diaminopyrimidine nucleoside triphosphate mutase, EC 3.5.4.16
   2,5-Diaminopyrimidine nucleoside triphosphate ⇌ 2,5-Diamino-6-(5'-triphosphoryl-3',4'-trihydroxy-2'-oxopentyl)- amino-4-oxopyrimidine  (cytosol)
   Genes: CDB45611.1 or CDB46094.1

8. 2-Amino-4-hydroxy-6-(erythro-1,2,3-trihydroxypropyl) dihydropteridine triphosphate hydrolase, EC 3.5.4.16
   2,5-Diamino-6-(5'-triphosphoryl-3',4'-trihydroxy-2'-oxopentyl)- amino-4-oxopyrimidine → 7,8-Dihydroneopterin 3'-triphosphate + H2O  (cytosol)
   Genes: CDB45611.1

9. Tetrahydrofolate:L-glutamate gamma-ligase (ADP-forming), EC 6.3.2.17
   ATP + L-Glutamate + Tetrahydrofolate → THF-L-glutamate + ADP + Phosphate + H+  (cytosol)
   Genes: CDB46292.1

10. 7-aminomethyl-7-carbaguanine:NADP+ oxidoreductase, EC 1.7.1.13
   Base Q + 2 NADP ⇌ 7-Cyano-7-deazaguanine + 2 NADPH + 3 H+  (cytosol)
   Genes: CDB45158.1

Genes: CDB45612.1, CDB45613.1, CDB45611.1, CDB46094.1, CDB46292.1, CDB45158.1

Subsystem: Folate biosynthesis